102611.3 (emmamglass/PATHGENN): Pantothenate and CoA biosynthesis
Organism: Helicobacter pylori J166
10 reactions and 7 genes.
The model file names no subsystems; reactions are grouped by the subsystem or pathway that their identifiers have in BiGG, VMH, KEGG or MetaCyc, so a group may be only a fragment of its pathway.
The model names genes by KEGG entries, such as hpp:HPP12_0814. These are probably homologs, not this organism's own genes.

1. CoA:apo-[acyl-carrier-protein] pantetheinephosphotransferase, EC 2.7.8.-, 2.7.8.7
   apo-ACP + CoA ⇌ Adenosine 3-5-bisphosphate + ACP  (cytosol)
   Genes: hpp:HPP12_0814

2. 2,3-Dihydroxy-3-Methylbutanoate:Nadp+ Oxidoreductase (Isomerizing), EC 1.1.1.86
   ALCTT + NADPH + H+ ⇌ 2,3-Dihydroxy-isovalerate + NADP  (cytosol)
   Genes: hpb:HELPY_0334

3. ATP:pantothenate 4'-phosphotransferase, EC 2.7.1.33, 2.7.1.34
   Pantetheine + ATP ⇌ Phosphopantetheine + ADP + H+  (cytosol)
   Genes: hpi:hp908_0873

4. Pantetheine-Phosphate Adenylyltransferase, EC 2.7.7.3
   Phosphopantetheine + ATP → PPi + Dephospho-CoA  (cytosol)
   Genes: hpn:HPIN_07735

5. Dephospho-Coa Kinase, EC 2.7.1.24
   Dephospho-CoA + ATP → ADP + CoA + H+  (cytosol)
   Genes: hpyc:HPOKI112_02865

6. ATP:pantothenate 4'-phosphotransferase, EC 2.7.1.33
   ATP + PAN ⇌ 4-phosphopantothenate + ADP + H+  (cytosol)
   Genes: hpi:hp908_0873

7. (R)-4'-Phosphopantothenate:L-Cysteine Ligase, EC 6.3.2.5
   4-phosphopantothenate + CTP + L-Cysteine → PPi + CMP + 2 H+ + (R)-4'-Phosphopantothenoyl-L-cysteine  (cytosol)
   Genes: heb:U063_1145

8. ATP:pantothenate 4'-phosphotransferase, EC 2.7.1.33
   N-Pantothenoylcysteine + ATP ⇌ (R)-4'-Phosphopantothenoyl-L-cysteine + ADP + H+  (cytosol)
   Genes: hpi:hp908_0873

9. N-[(R)-4'-Phosphopantothenoyl]-L-cysteine carboxy-lyase, EC 4.1.1.36
   (R)-4'-Phosphopantothenoyl-L-cysteine + H+ → CO2 + Phosphopantetheine  (cytosol)
   Genes: heb:U063_1145

10. 3-CH3-2-OXOBUTANOATE-OH-CH3-XFER-RXN, EC 2.1.2.11
   H2O + 3-Methyl-2-oxobutanoate + 5-10-Methylenetetrahydrofolate ⇌ 2-Dehydropantoate + Tetrahydrofolate  (cytosol)
   Genes: hpa:HPAG1_0389

Genes: hpp:HPP12_0814, hpb:HELPY_0334, hpyc:HPOKI112_02865, hpn:HPIN_07735, hpi:hp908_0873, heb:U063_1145, hpa:HPAG1_0389